# Cardiolipin Biosynthesis CL(16:1(9Z)/18:1(9Z)/22:5(4Z,7Z,10Z,13Z,16Z)/22:5(7Z,10Z,13Z,16Z,19Z)) (SMP0069173, PW070186)

Organism: Mus musculus
Category: Metabolic

## Summary
Cardiolipin (CL) is an important component of the inner mitochondrial membrane where it constitutes about 20% of the total lipid composition. It is essential for the optimal function of numerous enzymes that are involved in mitochondrial energy metabolism (Wikipedia). Cardiolipin biosynthesis occurs mainly in the mitochondria, but there also exists an alternative synthesis route for CDP-diacylglycerol that takes place in the endoplasmic reticulum. This second route may supplement this pathway. All membrane-localized enzymes are coloured dark green in the image. First, dihydroxyacetone phosphate (or glycerone phosphate) from glycolysis is used by the cytosolic enzyme glycerol-3-phosphate dehydrogenase [NAD(+)] to synthesize sn-glycerol 3-phosphate. Second, the mitochondrial outer membrane enzyme glycerol-3-phosphate acyltransferase esterifies an acyl-group to the sn-1 position of sn-glycerol 3-phosphate to form 1-acyl-sn-glycerol 3-phosphate (lysophosphatidic acid or LPA). Third, the enzyme 1-acyl-sn-glycerol-3-phosphate acyltransferase converts LPA into phosphatidic acid (PA or 1,2-diacyl-sn-glycerol 3-phosphate) by esterifying an acyl-group to the sn-2 position of the glycerol backbone. PA is then transferred to the inner mitochondrial membrane to continue cardiolipin synthesis. Fourth, magnesium-dependent phosphatidate cytidylyltransferase catalyzes the conversion of PA into CDP-diacylglycerol. Fifth, CDP-diacylglycerol--glycerol-3-phosphate 3-phosphatidyltransferase synthesizes phosphatidylglycerophosphate (PGP). Sixth, phosphatidylglycerophosphatase and protein-tyrosine phosphatase dephosphorylates PGP to form phosphatidylglycerol (PG). Last, cardiolipin synthase catalyzes the synthesis of cardiolipin by transferring a phosphatidyl group from a second CDP-diacylglycerol to PG. It requires a divalent metal cation cofactor.

## Reactions
1. NADH + Dihydroxyacetone phosphate + Hydrogen Ion => NAD + Glycerol 3-phosphate; enzyme: Glycerol-3-phosphate dehydrogenase [NAD(+)], cytoplasmic (Gpd1)
2. Palmitoleyl-CoA + Glycerol 3-phosphate => Coenzyme A + LPA(16:1(9Z)/0:0); enzyme: Glycerol-3-phosphate acyltransferase 1, mitochondrial (Gpam)
3. LPA(16:1(9Z)/0:0) + Oleoyl-CoA => PA(16:1(9Z)/18:1(9Z)) + Coenzyme A; enzyme: 1-acyl-sn-glycerol-3-phosphate acyltransferase epsilon (Agpat5)
4. Transport: PA(16:1(9Z)/18:1(9Z)) [Mitochondrial Outer Membrane] => PA(16:1(9Z)/18:1(9Z)) [Mitochondrial Inner Membrane]
5. PA(16:1(9Z)/18:1(9Z)) + Cytidine triphosphate => Pyrophosphate + CDP-DG(16:1(9Z)/18:1(9Z)); enzyme: Phosphatidate cytidylyltransferase 2 (Cds2); EC 2.7.7.41
6. Glycerol 3-phosphate + CDP-DG(16:1(9Z)/18:1(9Z)) => Cytidine monophosphate + PGP(16:1(9Z)/18:1(9Z)); enzyme: CDP-diacylglycerol--glycerol-3-phosphate 3-phosphatidyltransferase, mitochondrial (Pgs1); EC 2.7.8.5
7. Water + PGP(16:1(9Z)/18:1(9Z)) => PG(16:1(9Z)/18:1(9Z)) + Phosphate; enzyme: Phosphatidylglycerophosphatase and protein-tyrosine phosphatase 1 (Ptpmt1)
8. PG(16:1(9Z)/18:1(9Z)) + CDP-DG(22:5(4Z,7Z,10Z,13Z,16Z)/22:5(7Z,10Z,13Z,16Z,19Z)) => Cytidine monophosphate + CL(16:1(9Z)/18:1(9Z)/22:5(4Z,7Z,10Z,13Z,16Z)/22:5(7Z,10Z,13Z,16Z,19Z)); enzyme: Cardiolipin synthase (CMP-forming) (Crls1)

## Linked pathways
Glycolysis via Dihydroxyacetone phosphate

## Proteins
Glycerol-3-phosphate acyltransferase 1, mitochondrial (Gpam, Q61586); Phosphatidylglycerophosphatase and protein-tyrosine phosphatase 1 (Ptpmt1, Q66GT5); CDP-diacylglycerol--glycerol-3-phosphate 3-phosphatidyltransferase, mitochondrial (Pgs1, Q8BHF7); Phosphatidate cytidylyltransferase 2 (Cds2, Q99L43); 1-acyl-sn-glycerol-3-phosphate acyltransferase epsilon (Agpat5, Q9D1E8); Cardiolipin synthase (CMP-forming) (Crls1, Q80ZM8); Glycerol-3-phosphate dehydrogenase [NAD(+)], cytoplasmic (Gpd1, P13707)

## Metabolites
CDP-DG(16:1(9Z)/18:1(9Z)); CDP-DG(22:5(4Z,7Z,10Z,13Z,16Z)/22:5(7Z,10Z,13Z,16Z,19Z)); CL(16:1(9Z)/18:1(9Z)/22:5(4Z,7Z,10Z,13Z,16Z)/22:5(7Z,10Z,13Z,16Z,19Z)); Coenzyme A; Cytidine monophosphate; Cytidine triphosphate; Dihydroxyacetone phosphate; Glycerol 3-phosphate; Hydrogen Ion; LPA(16:1(9Z)/0:0); NAD; NADH; Oleoyl-CoA; PA(16:1(9Z)/18:1(9Z)); PG(16:1(9Z)/18:1(9Z)); PGP(16:1(9Z)/18:1(9Z)); Palmitoleyl-CoA; Phosphate; Pyrophosphate; Water